Alternate Carbon Metabolism in Clostridium methylpentosum DSM 5476
Subsystem of EMBL GEMs Clostridium methylpentosum DSM 5476, a genome-scale metabolic model of Clostridium methylpentosum DSM 5476. It holds 65 reactions and 61 genes.
The model file names no subsystems; reactions are grouped by the subsystem or pathway that their identifiers have in BiGG, VMH, KEGG or MetaCyc, so a group may be only a fragment of its pathway.

reaction | equation | compartment | EC | gene rule | PMID
12PPDt: S-Propane-1,2-diol facilitated transport | (S)-Propane-1,2-diol [extracellular space] ⇌ (S)-Propane-1,2-diol [cytosol] | several | - | - | -
LCARS: Lacaldehyde reductase (S-propane-1,2-diol forming) | H+ + L-Lactaldehyde + Nicotinamide adenine dinucleotide - reduced ⇌ (S)-Propane-1,2-diol + Nicotinamide adenine dinucleotide | cytosol | 1.1.1.77 | WP_006353772.1 | -
PPDD: Propanediol dehydratase | (S)-Propane-1,2-diol → H2O + Propanal | cytosol | 4.2.1.28 | WP_006352850.1 and WP_006352851.1 and WP_006352852.1 | -
PPAAFDOR: Propanal:ferredoxin oxidoreductase | H2O + Propanal + Ferredoxin (oxidized form 4:2) → 3 H+ + Propionate (n-C3:0) + Ferredoxin (reduced form 4:2) | cytosol | - | - | -
POR3b: Pyruvate synthase | 2-Oxobutanoate + Coenzyme A + Ferredoxin (oxidized form 4:2) ⇌ CO2 + H+ + Propanoyl-CoA + Ferredoxin (reduced form 4:2) | cytosol | - | WP_006353898.1 and WP_006353899.1 and WP_006353900.1 and WP_006353901.1 | -
VOR1b: 4-methyl-2-oxopentaoate dehydrogenase (ferredoxin) | 4-Methyl-2-oxopentanoate + Coenzyme A + Ferredoxin (oxidized form 4:2) ⇌ CO2 + H+ + Isovaleryl-CoA + Ferredoxin (reduced form 4:2) | cytosol | - | WP_006353898.1 and WP_006353899.1 and WP_006353900.1 and WP_006353901.1 | -
VOR2b: 3-methyl-2-oxobutanoate dehydrogenase (ferredoxin) | 3-Methyl-2-oxobutanoate + Coenzyme A + Ferredoxin (oxidized form 4:2) ⇌ CO2 + H+ + Isobutyryl-CoA + Ferredoxin (reduced form 4:2) | cytosol | - | WP_006353898.1 and WP_006353899.1 and WP_006353900.1 and WP_006353901.1 | -
MCITS: 2-methylcitrate synthase | H2O + Oxaloacetate + Propanoyl-CoA → 2-Methylcitrate + Coenzyme A + H+ | cytosol | 2.3.3.5 | WP_006355266.1 | -
PTA2: Phosphate acetyltransferase | Phosphate + Propanoyl-CoA → Coenzyme A + Propanoyl phosphate | cytosol | 2.3.1.8 | - | -
PPAKr: Propionate kinase | ADP + Propanoyl phosphate ⇌ ATP + Propionate (n-C3:0) | cytosol | 2.7.2.15 | WP_006352854.1 or WP_040437295.1 | -
ALCD19: Alcohol dehydrogenase (glycerol) | D-Glyceraldehyde + H+ + Nicotinamide adenine dinucleotide - reduced ⇌ Glycerol + Nicotinamide adenine dinucleotide | cytosol | 1.1.1.72 | - | -
GLYCDx: Glycerol dehydrogenase | Glycerol + Nicotinamide adenine dinucleotide → Dihydroxyacetone + H+ + Nicotinamide adenine dinucleotide - reduced | cytosol | 1.1.1.6 | WP_040438320.1 | -
GLYK: Glycerol kinase | ATP + Glycerol → ADP + Glycerol 3-phosphate + H+ | cytosol | 2.7.1.30 | WP_006353593.1 | -
G3PD2: Glycerol-3-phosphate dehydrogenase (NADP) | Glycerol 3-phosphate + Nicotinamide adenine dinucleotide phosphate ⇌ Dihydroxyacetone phosphate + H+ + Nicotinamide adenine dinucleotide phosphate - reduced | cytosol | 1.1.1.94 | WP_006355444.1 | -
FCLPA: L-fuculose 1-phosphate aldolase | L-Fuculose 1-phosphate ⇌ Dihydroxyacetone phosphate + L-Lactaldehyde | cytosol | 4.1.2.17 | WP_006352853.1 | -
RMPA: Rhamnulose-1-phosphate aldolase | L-Rhamnulose 1-phosphate ⇌ Dihydroxyacetone phosphate + L-Lactaldehyde | cytosol | 4.1.2.19 | - | -
TGBPA: Tagatose-bisphosphate aldolase | D-Tagatose 1,6-biphosphate ⇌ Dihydroxyacetone phosphate + Glyceraldehyde 3-phosphate | cytosol | 4.1.2.40 | - | -
ALCD4: Alcohol dehydrogenase (butanol) | Nicotinamide adenine dinucleotide + Butanol ⇌ Butanal + H+ + Nicotinamide adenine dinucleotide - reduced | cytosol | 1.1.1, 1.1.1.- | - | -
AMANK: N-acetyl-D-mannosamine kinase | N-Acetyl-D-mannosamine + ATP → N-Acetyl-D-mannosamine 6-phosphate + ADP + H+ | cytosol | 2.7.1.60 | WP_006355611.1 or WP_040437630.1 | -
AMANAPEr: N-acetylmannosamine 6-phosphate epimerase | N-Acetyl-D-mannosamine 6-phosphate ⇌ N-Acetyl-D-glucosamine 6-phosphate | cytosol | 5.1.3.9 | - | -
AGDC: N-acetylglucosamine-6-phosphate deacetylase | N-Acetyl-D-glucosamine 6-phosphate + H2O → Acetate + D-Glucosamine 6-phosphate | cytosol | 3.5.1.25 | WP_006352936.1 | -
ARABDI: L-fucose isomerase | D Arabinose ⇌ D-Ribulose | cytosol | 5.3.1.3 | WP_006354781.1 or WP_006355368.1 or WP_006356557.1 | -
ARGDr: Arginine deiminase | L-Arginine + H2O → L-Citrulline + Ammonium | cytosol | 3.5.3.6 | - | -
CDGUNPD: 3,5-cyclic-nucleotide phosphodiesterase | H2O + Cyclic diguanosine monophosphate → H+ + 5-Phosphoguanylyl(3->5)guanosine | cytosol | - | WP_006353719.1 or WP_006354752.1 or WP_006354916.1 or WP_006355001.1 or WP_040437730.1 | -
CYTDH: Cytidine hydrolase | Cytidine + H2O → Cytosine + D-Ribose | cytosol | 3.2.2.8 | WP_006355463.1 | -
RBK: Ribokinase | ATP + D-Ribose → ADP + H+ + Alpha-D-Ribose 5-phosphate | cytosol | 2.7.1.15 | WP_006355462.1 | -
DRBK: Deoxyribokinase | ATP + Deoxyribose → 2-Deoxy-D-ribose 5-phosphate + ADP + H+ | cytosol | 2.7.1.15 | WP_006355462.1 | -
DRPA: Deoxyribose-phosphate aldolase | 2-Deoxy-D-ribose 5-phosphate → Acetaldehyde + Glyceraldehyde 3-phosphate | cytosol | 4.1.2.4 | - | -
FCI: L-fucose isomerase | L-Fucose ⇌ L-fuculose | cytosol | 5.3.1.3 | WP_006354781.1 or WP_006356557.1 | -
FCLK: L-fuculokinase | ATP + L-fuculose → ADP + L-Fuculose 1-phosphate + H+ | cytosol | 2.7.1.51 | - | -
FFSD: Beta-fructofuranosidase | H2O + Sucrose 6-phosphate → D-Fructose + D-Glucose 6-phosphate | cytosol | 3.2.1.26 | WP_006353705.1 | -
HEX7: Hexokinase (D-fructose:ATP) | ATP + D-Fructose → ADP + D-Fructose 6-phosphate + H+ | cytosol | 2.7.1.4 | WP_006353827.1 | -
MAN6PI: Mannose-6-phosphate isomerase | D-Mannose 6-phosphate ⇌ D-Fructose 6-phosphate | cytosol | 5.3.1.8 | - | -
PGMT: Phosphoglucomutase | D-Glucose 1-phosphate ⇌ D-Glucose 6-phosphate | cytosol | 5.4.2.5 | WP_006353795.1 or WP_006355655.1 or WP_006356223.1 | -
FRUK: Fructose-1-phosphate kinase | ATP + D-Fructose 1-phosphate → ADP + D-Fructose 1,6-bisphosphate + H+ | cytosol | 2.7.1.56 | WP_006354290.1 | -
GALS3: A-galactosidase (melibiose) | H2O + Melibiose → D-Galactose + D-Glucose | cytosol | 3.2.1.22 | WP_050758905.1 | -
GALKr: Galactokinase | ATP + D-Galactose ⇌ ADP + Alpha-D-Galactose 1-phosphate + H+ | cytosol | 2.7.1.6 | - | -
GLTPD: Galactitol-1-phosphate dehydrogenase | Galactitol 1-phosphate + Nicotinamide adenine dinucleotide ⇌ H+ + Nicotinamide adenine dinucleotide - reduced + D-Tagatose 6-phosphate | cytosol | 1.1.1.251, 1.1.1. | WP_006353929.1 | -
PFK_2: Phosphofructokinase | ATP + D-Tagatose 6-phosphate → ADP + H+ + D-Tagatose 1,6-biphosphate | cytosol | 2.7.1.56 | WP_006355102.1 or WP_006355602.1 | -
HPYRRx: Hydroxypyruvate reductase (NADH) | H+ + Hydroxypyruvate + Nicotinamide adenine dinucleotide - reduced → (R)-Glycerate + Nicotinamide adenine dinucleotide | cytosol | 1.1.1.81 | WP_040437599.1 | -
INOSR: Ketoinositol reductase | Myo-Inositol + Nicotinamide adenine dinucleotide phosphate ⇌ H+ + Nicotinamide adenine dinucleotide phosphate - reduced + 2-Inosose | cytosol | - | WP_006353710.1 | -
MCITL2: Methylisocitrate lyase | Methylisocitrate ⇌ Pyruvate + Succinate | cytosol | 4.1.3.30 | - | -
OBTFL: 2-Oxobutanoate formate lyase | 2-Oxobutanoate + Coenzyme A → Formate + Propanoyl-CoA | cytosol | 2.3.1.54 | WP_006353543.1 or (WP_006353543.1 and WP_006353545.1) or (WP_006354062.1 and WP_006354063.1) | -
PACCOAL: Phenylacetate-CoA ligase | ATP + Coenzyme A + Phenylacetic acid → AMP + Phenylacetyl-CoA + Diphosphate | cytosol | 6.2.1.30 | WP_006352882.1 or WP_006354646.1 or WP_006356275.1 | -
PGLYCP: Phosphoglycolate phosphatase | 2-Phosphoglycolate + H2O → Glycolate + Phosphate | cytosol | 3.1.3.18 | WP_006354344.1 or WP_006355173.1 or WP_006356035.1 | -
PMANM: Phosphomannomutase | D-Mannose 1-phosphate ⇌ D-Mannose 6-phosphate | cytosol | 5.4.2.8 | WP_006353252.1 or WP_006354908.1 | -
RMI: L-rhamnose isomerase | L-Rhamnose ⇌ L-Rhamnulose | cytosol | 5.3.1.14 | WP_006352856.1 | -
RMK: Rhamnulokinase | ATP + L-Rhamnulose → ADP + H+ + L-Rhamnulose 1-phosphate | cytosol | 2.7.1.5 | WP_006352855.1 | -
SUCR: Sucrose hydrolyzing enzyme | H2O + Sucrose → D-Fructose + D-Glucose | cytosol | 3.2.1.48 | WP_006353705.1 | -
UDPG4E: UDPglucose 4-epimerase | UDPglucose ⇌ UDPgalactose | cytosol | 5.1.3.2 | WP_006352922.1 or WP_006353938.1 or WP_006354586.1 | -
URIH: Uridine hydrolase | H2O + Uridine → D-Ribose + Uracil | cytosol | 3.2.2.3 | WP_006355463.1 | -
XYLI1: Xylose isomerase | D-Xylose ⇌ D-Xylulose | cytosol | 5.3.1.5 | - | -
XYLK: Xylulokinase | ATP + D-Xylulose → ADP + H+ + D-Xylulose 5-phosphate | cytosol | 2.7.1.17 | WP_006356480.1 | -
AMALT1: Amylomaltase (maltotriose) | Maltose + Maltotriose → D-Glucose + Maltotetraose | cytosol | 2.4.1.25 | WP_006354366.1 | -
AMALT2: Amylomaltase (maltotetraose) | Maltose + Maltotetraose → D-Glucose + Maltopentaose | cytosol | 2.4.1.25 | WP_006354366.1 | -
AMALT3: Amylomaltase (maltopentaose) | Maltose + Maltopentaose → D-Glucose + Maltohexaose | cytosol | 2.4.1.25 | WP_006354366.1 | -
AMALT4: Amylomaltase (maltohexaose) | Maltose + Maltohexaose → D-Glucose + Maltoheptaose | cytosol | 2.4.1.25 | WP_006354366.1 | -
MLTG5: Maltodextrin glucosidase (maltoheptaose) | H2O + Maltoheptaose → D-Glucose + Maltohexaose | cytosol | 3.2.1.20 | WP_006353662.1 or WP_050758905.1 | -
MLTG4: Maltodextrin glucosidase (maltohexaose) | H2O + Maltohexaose → D-Glucose + Maltopentaose | cytosol | 3.2.1.20 | WP_006353662.1 or WP_050758905.1 | -
MLTG3: Maltodextrin glucosidase (maltopentaose) | H2O + Maltopentaose → D-Glucose + Maltotetraose | cytosol | 3.2.1.74 | WP_006353662.1 or WP_050758905.1 | -
MLTG2: Maltodextrin glucosidase (maltotetraose) | H2O + Maltotetraose → D-Glucose + Maltotriose | cytosol | - | WP_006353662.1 or WP_050758905.1 | -
MLTG1: Maltodextrin glucosidase (maltotriose) | H2O + Maltotriose → D-Glucose + Maltose | cytosol | 3.2.1.20 | WP_006353662.1 or WP_050758905.1 | -
MLTP1: Maltodextrin phosphorylase (maltopentaose) | Maltopentaose + Phosphate ⇌ D-Glucose 1-phosphate + Maltotetraose | cytosol | 2.4.1.1 | WP_006353512.1 | -
MLTP2: Maltodextrin phosphorylase (maltohexaose) | Maltohexaose + Phosphate ⇌ D-Glucose 1-phosphate + Maltopentaose | cytosol | 2.4.1.1 | WP_006353512.1 | -
MLTP3: Maltodextrin phosphorylase (maltoheptaose) | Maltoheptaose + Phosphate ⇌ D-Glucose 1-phosphate + Maltohexaose | cytosol | 2.4.1.1 | WP_006353512.1 | -

Genes: WP_006352936.1, WP_006354366.1, WP_006355611.1, WP_040437630.1, WP_006354781.1, WP_006355368.1, WP_006356557.1, WP_006353719.1, WP_006354752.1, WP_006354916.1, WP_006355001.1, WP_040437730.1, WP_006355463.1, WP_006355462.1, WP_006352853.1, WP_006353705.1, WP_006354290.1, WP_006355444.1, WP_050758905.1, WP_006353929.1, WP_040438320.1, WP_006353593.1, WP_006353827.1, WP_040437599.1, WP_006353710.1, WP_006353772.1, WP_006355266.1, WP_006353662.1, WP_006353512.1, WP_006353543.1, WP_006353545.1, WP_006354062.1, WP_006354063.1, WP_006352882.1, WP_006354646.1, WP_006356275.1, WP_006355102.1, WP_006355602.1, WP_006354344.1, WP_006355173.1, WP_006356035.1, WP_006353795.1, WP_006355655.1, WP_006356223.1, WP_006353252.1, WP_006354908.1, WP_006353898.1, WP_006353899.1, WP_006353900.1, WP_006353901.1, WP_006352854.1, WP_040437295.1, WP_006352850.1, WP_006352851.1, WP_006352852.1, WP_006352856.1, WP_006352855.1, WP_006352922.1, WP_006353938.1, WP_006354586.1, WP_006356480.1